A KEGG organism pathway
Organism: Rickettsia rickettsii R (Prokaryotes > Bacteria > Alphaproteobacteria > Rickettsia)
Genes are placed on KEGG's reference pathway by orthology. The organism may not use every step.

Reactions:
  UDP-N-acetyl-alpha-D-glucosamine => UDP-N-acetyl-3-(1-carboxyvinyl)-D-glucosamine. Phosphoenolpyruvate + UDP-N-acetyl-alpha-D-glucosamine <=> UDP-N-acetyl-3-(1-carboxyvinyl)-D-glucosamine + Orthophosphate (R00660, EC 2.5.1.7). Catalysed by UDP-N-acetylglucosamine 1-carboxyvinyltransferase: RRR_04575.
  UDP-N-acetyl-3-(1-carboxyvinyl)-D-glucosamine => UDP-N-acetylmuramate. UDP-N-acetylmuramate + NAD+ <=> UDP-N-acetyl-3-(1-carboxyvinyl)-D-glucosamine + NADH + H+ (R03191, EC 1.3.1.98). Catalysed by UDP-N-acetylmuramate dehydrogenase: RRR_01835.
  UDP-N-acetylmuramate => UDP-N-acetylmuramoyl-L-alanine. ATP + UDP-N-acetylmuramate + L-Alanine <=> ADP + Orthophosphate + UDP-N-acetylmuramoyl-L-alanine (R03193, EC 6.3.2.8). Catalysed by UDP-N-acetylmuramate--alanine ligase: murC (RRR_01830).
  UDP-N-acetylmuramoyl-L-alanine => UDP-N-acetylmuramoyl-L-alanyl-D-glutamate. ATP + UDP-N-acetylmuramoyl-L-alanine + D-Glutamate <=> ADP + Orthophosphate + UDP-N-acetylmuramoyl-L-alanyl-D-glutamate (R02783, EC 6.3.2.9). Catalysed by UDP-N-acetylmuramoylalanine--D-glutamate ligase: murD (RRR_03020).
  UDP-N-acetylmuramoyl-L-alanyl-gamma-D-glutamyl-L-lysine + D-Alanyl-D-alanine => UDPMurNAc(oyl-L-Ala-D-gamma-Glu-L-Lys-D-Ala-D-Ala). ATP + UDP-N-acetylmuramoyl-L-alanyl-gamma-D-glutamyl-L-lysine + D-Alanyl-D-alanine <=> ADP + Orthophosphate + UDPMurNAc(oyl-L-Ala-D-gamma-Glu-L-Lys-D-Ala-D-Ala) (R04573, EC 6.3.2.10). Catalysed by UDP-N-acetylmuramoyl-tripeptide--D-alanyl-D-alanine ligase: RRR_04690.
  UDPMurNAc(oyl-L-Ala-D-gamma-Glu-L-Lys-D-Ala-D-Ala) + di-trans,poly-cis-Undecaprenyl phosphate => MurAc(oyl-L-Ala-D-gamma-Glu-L-Lys-D-Ala-D-Ala)-diphospho-undecaprenol. UDPMurNAc(oyl-L-Ala-D-gamma-Glu-L-Lys-D-Ala-D-Ala) + di-trans,poly-cis-Undecaprenyl phosphate <=> UMP + MurAc(oyl-L-Ala-D-gamma-Glu-L-Lys-D-Ala-D-Ala)-diphospho-undecaprenol (R05629, EC 2.7.8.13). Catalysed by phospho-N-acetylmuramoyl-pentapeptide-transferase: RRR_04685.
  MurAc(oyl-L-Ala-D-gamma-Glu-L-Lys-D-Ala-D-Ala)-diphospho-undecaprenol => Undecaprenyl-diphospho-N-acetylmuramoyl-(N-acetylglucosamine)-L-alanyl-gamma-D-glutamyl-L-lysyl-D-alanyl-D-alanine. MurAc(oyl-L-Ala-D-gamma-Glu-L-Lys-D-Ala-D-Ala)-diphospho-undecaprenol + UDP-N-acetyl-alpha-D-glucosamine <=> Undecaprenyl-diphospho-N-acetylmuramoyl-(N-acetylglucosamine)-L-alanyl-gamma-D-glutamyl-L-lysyl-D-alanyl-D-alanine + UDP (R05662, EC 2.4.1.227). Catalysed by UDP-N-acetylglucosamine--N-acetylmuramyl-(pentapeptide) pyrophosphoryl-undecaprenol N-acetylglucosamine transferase: RRR_03030.
  UDP-N-acetylmuramoyl-L-alanyl-D-glutamate => UDP-N-acetylmuramoyl-L-alanyl-gamma-D-glutamyl-meso-2,6-diaminopimelate. ATP + UDP-N-acetylmuramoyl-L-alanyl-D-glutamate + meso-2,6-Diaminoheptanedioate <=> ADP + Orthophosphate + UDP-N-acetylmuramoyl-L-alanyl-gamma-D-glutamyl-meso-2,6-diaminopimelate (R02788, EC 6.3.2.13). Catalysed by UDP-N-acetylmuramoyl-L-alanyl-D-glutamate--2,6-diaminopimelate ligase: RRR_04695.
  UDP-N-acetylmuramoyl-L-alanyl-gamma-D-glutamyl-meso-2,6-diaminopimelate + D-Alanyl-D-alanine => UDP-N-acetylmuramoyl-L-alanyl-D-glutamyl-6-carboxy-L-lysyl-D-alanyl-D-alanine. ATP + UDP-N-acetylmuramoyl-L-alanyl-gamma-D-glutamyl-meso-2,6-diaminopimelate + D-Alanyl-D-alanine <=> ADP + Orthophosphate + UDP-N-acetylmuramoyl-L-alanyl-D-glutamyl-6-carboxy-L-lysyl-D-alanyl-D-alanine (R04617, EC 6.3.2.10). Catalysed by UDP-N-acetylmuramoyl-tripeptide--D-alanyl-D-alanine ligase: RRR_04690.
  UDP-N-acetylmuramoyl-L-alanyl-D-glutamyl-6-carboxy-L-lysyl-D-alanyl-D-alanine + di-trans,poly-cis-Undecaprenyl phosphate => Undecaprenyl-diphospho-N-acetylmuramoyl-L-alanyl-D-glutamyl-meso-2,6-diaminopimeloyl-D-alanyl-D-alanine. UDP-N-acetylmuramoyl-L-alanyl-D-glutamyl-6-carboxy-L-lysyl-D-alanyl-D-alanine + di-trans,poly-cis-Undecaprenyl phosphate <=> UMP + Undecaprenyl-diphospho-N-acetylmuramoyl-L-alanyl-D-glutamyl-meso-2,6-diaminopimeloyl-D-alanyl-D-alanine (R05630, EC 2.7.8.13). Catalysed by phospho-N-acetylmuramoyl-pentapeptide-transferase: RRR_04685.
  Undecaprenyl-diphospho-N-acetylmuramoyl-L-alanyl-D-glutamyl-meso-2,6-diaminopimeloyl-D-alanyl-D-alanine => Undecaprenyl-diphospho-N-acetylmuramoyl-(N-acetylglucosamine)-L-alanyl-D-glutamyl-meso-2,6-diaminopimeloyl-D-alanyl-D-alanine. Undecaprenyl-diphospho-N-acetylmuramoyl-L-alanyl-D-glutamyl-meso-2,6-diaminopimeloyl-D-alanyl-D-alanine + UDP-N-acetyl-alpha-D-glucosamine <=> Undecaprenyl-diphospho-N-acetylmuramoyl-(N-acetylglucosamine)-L-alanyl-D-glutamyl-meso-2,6-diaminopimeloyl-D-alanyl-D-alanine + UDP (R05032, EC 2.4.1.227). Catalysed by UDP-N-acetylglucosamine--N-acetylmuramyl-(pentapeptide) pyrophosphoryl-undecaprenol N-acetylglucosamine transferase: RRR_03030.
  UDP-N-acetyl-3-(1-carboxyvinyl)-D-glucosamine => UDP-N-acetylmuramate. UDP-N-acetylmuramate + NADP+ <=> UDP-N-acetyl-3-(1-carboxyvinyl)-D-glucosamine + NADPH + H+ (R03192, EC 1.3.1.98). Catalysed by UDP-N-acetylmuramate dehydrogenase: RRR_01835.
  D-Alanine <=> D-Alanyl-D-alanine. ATP + 2 D-Alanine <=> ADP + Orthophosphate + D-Alanyl-D-alanine (R01150, EC 6.3.2.4). Catalysed by D-alanine-D-alanine ligase: RRR_01840.
  trans,trans-Farnesyl diphosphate => di-trans,poly-cis-Undecaprenyl diphosphate. trans,trans-Farnesyl diphosphate + 8 Isopentenyl diphosphate <=> di-trans,poly-cis-Undecaprenyl diphosphate + 8 Diphosphate (R06447, EC 2.5.1.31). Catalysed by undecaprenyl diphosphate synthase: RRR_03175.

Other genes on the map:
  RRR_06360: peptidase [K05366; EC 2.4.99.28, 3.4.16.4]
  RRR_04450: penicillin-binding protein [K05515; EC 3.4.16.4]
  RRR_04460: penicillin-binding protein [K03587; EC 3.4.16.4]
  RRR_02905: D-alanyl-D-alanine carboxypeptidase [K07258; EC 3.4.16.4]

The pathway described above: Peptidoglycan biosynthesis - Rickettsia rickettsii R
KEGG pathway rrr00550
Class: Metabolism > Glycan biosynthesis and metabolism

Peptidoglycan is a macromolecule made of long aminosugar strands cross-linked by short peptides. It forms the cell wall in bacteria surrounding the cytoplasmic membrane. The glycan strands are typically comprised of repeating N-acetylglucosamine (GlcNAc) and N-acetylmuramic acid (MurNAc) disaccharides. Each MurNAc is linked to a peptide of three to five amino acid residues. Disaccharide subunits are first assembled on the cytoplasmic side of the bacterial membrane on a polyisoprenoid anchor (lipid I and II). Polymerization of disaccharide subunits by transglycosylases and cross-linking of glycan strands by transpeptidases occur on the other side of the membrane. Bacterial cell wall biosynthesis inhibitors form a major class of antibiotics.
